Metabolite Repair in an organism or community that the file does not name
Subsystem of SRR9219963.asm1 (Gibbons-Lab/2021_microbiome_course_data), a genome-scale metabolic model of an organism or community that the file does not name. It holds 8 reactions and 1 gene.
The model file names no subsystems; reactions are grouped by the subsystem or pathway that their identifiers have in BiGG, VMH, KEGG or MetaCyc, so a group may be only a fragment of its pathway.

1. NADH hydratase (NADHHR)
   H2O + NADH → (R)-NADHX  (cytosol)
   Genes: k141_80_13 (can also be spontaneous)

2. NADHX epimerase (NADHXE)
   Adenosine 5'-(3-{5-[(2S)-5-carbamoyl-2-hydroxy-3,4-dihydropyridin-1-yl]-5-deoxy-?-D-ribofuranosyl} dihydrogen diphosphate) ⇌ (R)-NADHX  (cytosol)

3. NADH hydratase (NADHHS)
   H2O + NADH → Adenosine 5'-(3-{5-[(2S)-5-carbamoyl-2-hydroxy-3,4-dihydropyridin-1-yl]-5-deoxy-?-D-ribofuranosyl} dihydrogen diphosphate)  (cytosol)
   Genes: k141_80_13 (can also be spontaneous)

4. NADHX dehydratase (NADHXD)
   ADP + Adenosine 5'-(3-{5-[(2S)-5-carbamoyl-2-hydroxy-3,4-dihydropyridin-1-yl]-5-deoxy-?-D-ribofuranosyl} dihydrogen diphosphate) → AMP + H+ + NADH + Phosphate  (cytosol)

5. NADPH hydratase (NADPHHR)
   H2O + NADPH → (R)-NADPHX  (cytosol)
   Genes: k141_80_13 (can also be spontaneous)

6. NADPHX epimerase (NADPHXE)
   (R)-NADPHX ⇌ (S)-NADPHX  (cytosol)

7. NADPHX dehydratase (NADPHXD)
   ADP + (S)-NADPHX → AMP + H+ + NADPH + Phosphate  (cytosol)

8. NADPH hydratase (NADPHHS)
   H2O + NADPH → (S)-NADPHX  (cytosol)
   Genes: k141_80_13 (can also be spontaneous)